Lysine biosynthesis in Methanolobus psychrophilus R15
Subsystem of Path2Models BMID000000142294, a genome-scale metabolic model of Methanolobus psychrophilus R15. It holds 14 reactions and 13 genes.
The model assigns no subsystems; reactions are grouped by the KEGG pathway of their KEGG reaction, so a group may be only a fragment of its pathway. Arrows are two-way because the pipeline did not curate directions.

1. ATP:L-aspartate 4-phosphotransferase, EC 2.7.2.4
   ATP + L-aspartate(1-) ⇌ 4-phosphonato-L-aspartic acid(2-) + ADP  (intracellular)
   Genes: Mpsy_2178

2. L-Aspartate-4-semialdehyde:NADP+ oxidoreductase (phosphorylating), EC 1.2.1.11
   H(+) + 4-phosphonato-L-aspartic acid(2-) + NADPH ⇌ L-aspartate 4-semialdehyde + NADP(+) + phosphate  (intracellular)
   Genes: Mpsy_1929

3. L-Homoserine:NAD+ oxidoreductase, EC 1.1.1.3
   H(+) + NADH(2-) + L-aspartate 4-semialdehyde ⇌ L-homoserine zwitterion + NAD(+)  (intracellular)
   Genes: Mpsy_0818

4. L-homoserine:NADP+ oxidoreductase, EC 1.1.1.3
   H(+) + L-aspartate 4-semialdehyde + NADPH ⇌ L-homoserine zwitterion + NADP(+)  (intracellular)
   Genes: Mpsy_0818

5. 2,3,4,5-Tetrahydrodipicolinate:NADP+ oxidoreductase, EC 1.3.1.26
   H(+) + NADPH + (S)-2,3-dihydrodipicolinate ⇌ (S)-2,3,4,5-tetrahydrodipicolinate(2-) + NADP(+)  (intracellular)
   Genes: Mpsy_1399

6. LL-2,6-diaminoheptanedioate:2-oxoglutarate aminotransferase, EC 2.6.1.83
   H(+) + H2O + (S)-2,3,4,5-tetrahydrodipicolinate(2-) + L-glutamate ⇌ 2-oxoglutarate + (2S,6S)-2,6-diaminopimelic acid dizwitterion  (intracellular)
   Genes: Mpsy_0364

7. N-Succinyl-L-2,6-diaminoheptanedioate:2-oxoglutarate amino-transferase, EC 2.6.1.17
   L-2-succinylamino-6-oxoheptanedioate(3-) + L-glutamate ⇌ N-(3-carboxylatopropionyl)-LL-2,6-diaminopimelate(2-) + 2-oxoglutarate  (intracellular)
   Genes: Mpsy_2324

8. acetyl-CoA:2-oxoglutarate C-acetyltransferase (thioester-hydrolysing, carboxymethyl forming), EC 2.3.3.14, 4.1.3.21
   H2O + 2-oxoglutarate + acetyl-CoA(4-) ⇌ H(+) + (2R)-homocitrate + CoA  (intracellular)
   Genes: Mpsy_2899

9. 2-Hydroxybutane-1,2,4-tricarboxylate hydro-lyase, EC 4.2.1.114, 4.2.1.36, 4.2.1.79
   H2O + but-1-ene-1,2,4-tricarboxylate ⇌ (2R)-homocitrate  (intracellular)
   Genes: Mpsy_1924 or Mpsy_2821 or Mpsy_0128

10. 2,3,4,5-Tetrahydrodipicolinate:NAD+ oxidoreductase, EC 1.3.1.26
   H(+) + NADH(2-) + (S)-2,3-dihydrodipicolinate ⇌ (S)-2,3,4,5-tetrahydrodipicolinate(2-) + NAD(+)  (intracellular)
   Genes: Mpsy_1399

11. (1R,2S)-1-hydroxybutane-1,2,4-tricarboxylate:NAD+ oxidoreductase (decarboxylating), EC 1.1.1.286, 1.1.1.87
   NAD(+) + (1R,2S)-homoisocitrate ⇌ NADH(2-) + CO(2) + 2-oxoadipate(2-)  (intracellular)
   Genes: Mpsy_2352

12. meso-2,6-diaminoheptanedioate carboxy-lyase (L-lysine-forming), EC 4.1.1.20
   H(+) + meso-2,6-diaminopimelic acid dizwitterion ⇌ CO(2) + L-lysinium(1+)  (intracellular)
   Genes: Mpsy_0076

13. L-aspartate-4-semialdehyde hydro-lyase [adding pyruvate and cyclizing; (2S,4S)-4-hydroxy-2,3,4,5-tetrahydrodipicolinate-forming], EC 4.3.3.-, 4.3.3.7
   pyruvate + L-aspartate 4-semialdehyde ⇌ H(+) + H2O + (4S)-4-hydroxy-2,3,4,5-tetrahydro-(2S)-dipicolinate  (intracellular)
   Genes: Mpsy_1400

14. Homoisocitrate hydro-lyase, EC 4.2.1.114, 4.2.1.36
   H2O + but-1-ene-1,2,4-tricarboxylate ⇌ (1R,2S)-homoisocitrate  (intracellular)
   Genes: Mpsy_1924 or Mpsy_2821

Genes: Mpsy_2178, Mpsy_1929, Mpsy_0818, Mpsy_0364, Mpsy_1400, Mpsy_1399, Mpsy_2324, Mpsy_0076, Mpsy_2352, Mpsy_1924, Mpsy_2821, Mpsy_2899, Mpsy_0128